One subsystem of BF (cumbof/muODE), a genome-scale metabolic model of an organism or community that the file does not name: 48 reactions and 6 genes.

- H2O + Sucrose => D-Glucose + D-Fructose in the cytosol. sucrose glucohydrolase (EC 3.2.1.26, 3.2.1.48), encoded by CR626927_1_3107 or CR626927_1_3453 or CR626927_1_4253. KEGG R00801, R06087; MetaNetX MNXR104638.
- ATP + D-Glucose => H+ + ADP + D-glucose-6-phosphate in the cytosol. ATP:D-glucose 6-phosphotransferase (EC 2.7.1.1, 2.7.1.2), encoded by CR626927_1_484. KEGG R00299; MetaNetX MNXR100612.
- D-glucose-6-phosphate <=> D-fructose-6-phosphate in the cytosol. D-glucose-6-phosphate aldose-ketose-isomerase (EC 5.3.1.9), encoded by CR626927_1_3541 or CR626927_1_78. KEGG R00771; MetaNetX MNXR106678.
- beta-D-Glucose 6-phosphate <=> D-fructose-6-phosphate in the cytosol. beta-D-Glucose 6-phosphate ketol-isomerase (EC 5.3.1.9), encoded by CR626927_1_3541 or CR626927_1_78.
- D-glucose-6-phosphate <=> beta-D-Glucose 6-phosphate in the cytosol. alpha-D-Glucose 6-phosphate ketol-isomerase (EC 5.3.1.9), encoded by CR626927_1_3541 or CR626927_1_78.
- D-Glucose + ITP => H+ + D-glucose-6-phosphate + IDP in the cytosol. ITP:D-glucose 6-phosphotransferase (EC 2.7.1.1, 2.7.1.2), encoded by CR626927_1_484. KEGG R00725; MetaNetX MNXR105324.
- D-Glucose + dATP => H+ + D-glucose-6-phosphate + dADP in the cytosol. dATP:D-glucose 6-phosphotransferase (EC 2.7.1.1, 2.7.1.2), encoded by CR626927_1_484. KEGG R01139; MetaNetX MNXR105325.
- ATP + D-Fructose => H+ + ADP + D-fructose-6-phosphate in the cytosol. ATP:D-fructose 6-phosphotransferase (EC 2.7.1.1, 2.7.1.2), encoded by CR626927_1_484. KEGG R00760; MetaNetX MNXR106668.
- D-Fructose + ITP => H+ + IDP + D-fructose-6-phosphate in the cytosol. ITP:D-fructose 6-phosphotransferase (EC 2.7.1.1, 2.7.1.2), encoded by CR626927_1_484. KEGG R00876; MetaNetX MNXR106729.
- D-Fructose + dATP => H+ + D-fructose-6-phosphate + dADP in the cytosol. dATP:D-fructose 6-phosphotransferase (EC 2.7.1.1, 2.7.1.2), encoded by CR626927_1_484. KEGG R01140; MetaNetX MNXR106836.
- ATP + D-Fructose => H+ + ADP + 6-O-phosphonato-beta-D-fructofuranose in the cytosol. ATP:D-fructose 6-phosphotransferase (EC 2.7.1.1, 2.7.1.2), encoded by CR626927_1_484.
- 6-O-phosphonato-alpha-D-glucopyranose <=> 6-O-phosphonato-beta-D-fructofuranose in the cytosol. alpha-D-Glucose 6-phosphate ketol-isomerase (EC 5.3.1.9), encoded by CR626927_1_3541 or CR626927_1_78.
- D-Fructose + ITP => H+ + IDP + 6-O-phosphonato-beta-D-fructofuranose in the cytosol. ITP:D-fructose 6-phosphotransferase (EC 2.7.1.1, 2.7.1.2), encoded by CR626927_1_484.
- D-Fructose + dATP => H+ + dADP + 6-O-phosphonato-beta-D-fructofuranose in the cytosol. dATP:D-fructose 6-phosphotransferase (EC 2.7.1.1, 2.7.1.2), encoded by CR626927_1_484.
- ATP + D-Mannose => H+ + ADP + D-mannose-6-phosphate in the cytosol. ATP:D-mannose 6-phosphotransferase (EC 2.7.1.1, 2.7.1.2), encoded by CR626927_1_484. KEGG R01326; MetaNetX MNXR95795.
- ITP + D-Mannose => H+ + IDP + D-mannose-6-phosphate in the cytosol. ITP:D-mannose 6-phosphotransferase (EC 2.7.1.1, 2.7.1.2), encoded by CR626927_1_484. KEGG R01327; MetaNetX MNXR105328.
- dATP + D-Mannose => H+ + D-mannose-6-phosphate + dADP in the cytosol. dATP:D-mannose 6-phosphotransferase (EC 2.7.1.1, 2.7.1.2), encoded by CR626927_1_484. KEGG R01330; MetaNetX MNXR105329.
- beta-D-Glucose + ATP => H+ + ADP + beta-D-Glucose 6-phosphate in the cytosol. ATP:beta-D-glucose 6-phosphotransferase (EC 2.7.1.1, 2.7.1.2), encoded by CR626927_1_484. KEGG R01600; MetaNetX MNXR107081.
- ATP + GLUM => H+ + ADP + D-Glucosamine phosphate in the cytosol. ATP:D-glucosamine 6-phosphotransferase (EC 2.7.1.1, 2.7.1.2), encoded by CR626927_1_484. KEGG R01961; MetaNetX MNXR100613.
- ITP + GLUM => H+ + IDP + D-Glucosamine phosphate in the cytosol. ITP:D-glucosamine 6-phosphotransferase (EC 2.7.1.1, 2.7.1.2), encoded by CR626927_1_484. KEGG R01964; MetaNetX MNXR105330.
- dATP + GLUM => H+ + D-Glucosamine phosphate + dADP in the cytosol. dATP:D-glucosamine 6-phosphotransferase (EC 2.7.1.1, 2.7.1.2), encoded by CR626927_1_484. KEGG R01965; MetaNetX MNXR105331.
- H2O + Melitose => D-Fructose + Melibiose in the cytosol. Raffinose fructohydrolase (EC 3.2.1.26, 3.2.1.48), encoded by CR626927_1_3107 or CR626927_1_3453 or CR626927_1_4253. KEGG R02410, R06100; MetaNetX MNXR103420.
- ATP + D-Hexose => ADP + D-Hexose 6-phosphate in the cytosol. ATP:D-hexose 6-phosphotransferase (EC 2.7.1.1, 2.7.1.2), encoded by CR626927_1_484. KEGG R02848; MetaNetX MNXR107773.
- ITP + D-Hexose => IDP + D-Hexose 6-phosphate in the cytosol. ITP:D-hexose 6-phosphotransferase (EC 2.7.1.1, 2.7.1.2), encoded by CR626927_1_484. KEGG R02849; MetaNetX MNXR107774.
- dATP + D-Hexose => dADP + D-Hexose 6-phosphate in the cytosol. dATP:D-hexose 6-phosphotransferase (EC 2.7.1.1, 2.7.1.2), encoded by CR626927_1_484. KEGG R02850; MetaNetX MNXR107775.
- ATP + Sorbitol => H+ + ADP + Sorbitol 6-phosphate in the cytosol. ATP:D-hexose 6-phosphotransferase (EC 2.7.1.1, 2.7.1.2), encoded by CR626927_1_484. KEGG R02865; MetaNetX MNXR107786.
- ITP + Sorbitol => H+ + IDP + Sorbitol 6-phosphate in the cytosol. ITP:D-hexose 6-phosphotransferase (EC 2.7.1.1, 2.7.1.2), encoded by CR626927_1_484. KEGG R02867; MetaNetX MNXR107788.
- dATP + Sorbitol => H+ + dADP + Sorbitol 6-phosphate in the cytosol. dATP:D-hexose 6-phosphotransferase (EC 2.7.1.1, 2.7.1.2), encoded by CR626927_1_484. KEGG R02868; MetaNetX MNXR107789.
- H2O + Stachyose => D-Fructose + Manninotriose in the cytosol. Stachyose fructohydrolase (EC 3.2.1.26, 3.2.1.48), encoded by CR626927_1_3107 or CR626927_1_3453 or CR626927_1_4253. KEGG R03635, R06101; MetaNetX MNXR108314.
- H2O + 6-Phosphosucrose => D-glucose-6-phosphate + D-Fructose in the cytosol. Sucrose 6-phosphate fructohydrolase (EC 3.2.1.26, 3.2.1.48), encoded by CR626927_1_3107 or CR626927_1_3453 or CR626927_1_4253. KEGG R03921; MetaNetX MNXR99590.
- beta-D-Glucose + ITP => H+ + IDP + beta-D-Glucose 6-phosphate in the cytosol. ITP:D-glucose 6-phosphotransferase (EC 2.7.1.1, 2.7.1.2), encoded by CR626927_1_484.
- H2O + Sucrose => ALPHA-D-GLUCOSE + FRUCTOSE in the cytosol. sucrose alpha-glucohydrolase (EC 3.2.1.26, 3.2.1.48), encoded by CR626927_1_3107 or CR626927_1_3453 or CR626927_1_4253.
- ITP + ALPHA-D-GLUCOSE => H+ + IDP + 6-O-phosphonato-alpha-D-glucopyranose in the cytosol. ITP:D-glucose 6-phosphotransferase (EC 2.7.1.1, 2.7.1.2), encoded by CR626927_1_484.
- dATP + ALPHA-D-GLUCOSE => H+ + dADP + 6-O-phosphonato-alpha-D-glucopyranose in the cytosol. dATP:D-glucose 6-phosphotransferase (EC 2.7.1.1, 2.7.1.2), encoded by CR626927_1_484.
- ATP + ALPHA-D-GLUCOSE => H+ + ADP + 6-O-phosphonato-alpha-D-glucopyranose in the cytosol. ATP:alpha-D-glucose 6-phosphotransferase (EC 2.7.1.1, 2.7.1.2), encoded by CR626927_1_484.
- ATP + FRUCTOSE => H+ + ADP + 6-O-phosphonato-beta-D-fructofuranose in the cytosol. ATP:D-fructose 6-phosphotransferase (EC 2.7.1.1, 2.7.1.2), encoded by CR626927_1_484.
- beta-D-Glucose + dATP => H+ + dADP + beta-D-Glucose 6-phosphate in the cytosol. dATP:D-glucose 6-phosphotransferase (EC 2.7.1.1, 2.7.1.2), encoded by CR626927_1_484.
- ATP + ALPHA-D-MANNOSE => H+ + ADP + D-mannose-6-phosphate in the cytosol. ATP:D-mannose 6-phosphotransferase (EC 2.7.1.1, 2.7.1.2), encoded by CR626927_1_484.
- ATP + beta-D-Mannose => H+ + ADP + D-mannose-6-phosphate in the cytosol. ATP:D-mannose 6-phosphotransferase (EC 2.7.1.1, 2.7.1.2), encoded by CR626927_1_484.
- ITP + ALPHA-D-MANNOSE => H+ + IDP + D-mannose-6-phosphate in the cytosol. ITP:D-mannose 6-phosphotransferase (EC 2.7.1.1, 2.7.1.2), encoded by CR626927_1_484.
- ITP + beta-D-Mannose => H+ + IDP + D-mannose-6-phosphate in the cytosol. ITP:D-mannose 6-phosphotransferase (EC 2.7.1.1, 2.7.1.2), encoded by CR626927_1_484.
- dATP + ALPHA-D-MANNOSE => H+ + D-mannose-6-phosphate + dADP in the cytosol. dATP:D-mannose 6-phosphotransferase (EC 2.7.1.1, 2.7.1.2), encoded by CR626927_1_484.
- dATP + beta-D-Mannose => H+ + D-mannose-6-phosphate + dADP in the cytosol. dATP:D-mannose 6-phosphotransferase (EC 2.7.1.1, 2.7.1.2), encoded by CR626927_1_484.
- ATP + beta-D-Glucosamine => H+ + ADP + D-Glucosamine phosphate in the cytosol. ATP:D-glucosamine 6-phosphotransferase (EC 2.7.1.1, 2.7.1.2), encoded by CR626927_1_484.
- ITP + beta-D-Glucosamine => H+ + IDP + D-Glucosamine phosphate in the cytosol. ITP:D-glucosamine 6-phosphotransferase (EC 2.7.1.1, 2.7.1.2), encoded by CR626927_1_484.
- dATP + beta-D-Glucosamine => H+ + D-Glucosamine phosphate + dADP in the cytosol. dATP:D-glucosamine 6-phosphotransferase (EC 2.7.1.1, 2.7.1.2), encoded by CR626927_1_484.
- H2O + 6-Phosphosucrose => 6-O-phosphonato-alpha-D-glucopyranose + FRUCTOSE in the cytosol. R06102 (EC 3.2.1.26, 3.2.1.48), encoded by CR626927_1_3107 or CR626927_1_3453 or CR626927_1_4253.
- H2O + Sucrose => D-Fructose + ALPHA-D-GLUCOSE in the cytosol. sucrose alpha-glucohydrolase (EC 3.2.1.26, 3.2.1.48), encoded by CR626927_1_3107 or CR626927_1_3453 or CR626927_1_4253.

Genes: CR626927_1_484, CR626927_1_3541, CR626927_1_78, CR626927_1_3107, CR626927_1_3453, CR626927_1_4253

Subsystem: sucrose degradation III (sucrose invertase)